Bacteroides finegoldii DSM 17565 (cgj-tang/MAMBO_MCMC_run): Transport, extracellular
Organism: Bacteroides finegoldii DSM 17565
59 reactions and 35 genes.
The model file names no subsystems; reactions are grouped by the subsystem or pathway that their identifiers have in BiGG, VMH, KEGG or MetaCyc, so a group may be only a fragment of its pathway.

- 2-Oxobutanoate [extracellular] + H+ [extracellular] <-> 2-Oxobutanoate [cytosol] + H+ [cytosol]. 2-Oxobutanoate transport via proton symport, reversible, no gene assigned.
- 4-hydroxybenzoate [extracellular] + H+ [extracellular] <-> 4-hydroxybenzoate [cytosol] + H+ [cytosol]. 4-Hydroxybenzoate transport via proton symport, no gene assigned.
- N-acetyl-D-glucosamine [extracellular] + H+ [extracellular] <-> N-acetyl-D-glucosamine [cytosol] + H+ [cytosol]. acgam[c] transport via proton symport, no gene assigned.
- acetate [extracellular] <-> acetate [cytosol]. acetate transporter, no gene assigned.
- Adenosine [extracellular] + H+ [extracellular] <-> Adenosine [cytosol] + H+ [cytosol]. adenosine transport CNT3, encoded by 0000000.0.peg.3617.
- L-alanyl-L-leucine [extracellular] + ATP [cytosol] + H2O [cytosol] -> ADP [cytosol] + L-alanyl-L-leucine [cytosol] + H+ [cytosol] + phosphate [cytosol]. L-alanyl-L-leucine transport via ABC system, no gene assigned.
- L-alanine [extracellular] + H+ [extracellular] <-> L-alanine [cytosol] + H+ [cytosol]. L-alanine reversible transport via proton symport, no gene assigned.
- L-argininium(1+) [extracellular] + H+ [extracellular] <-> L-argininium(1+) [cytosol] + H+ [cytosol]. L-arganine reversible transport via proton symport, no gene assigned.
- ATP [cytosol] + Biotin [extracellular] + H2O [cytosol] -> ADP [cytosol] + Biotin [cytosol] + H+ [cytosol] + phosphate [cytosol]. Biotin transport via ABC system, no gene assigned.
- ATP [cytosol] + Cob(I)alamin [extracellular] + H2O [cytosol] -> ADP [cytosol] + Cob(I)alamin [cytosol] + H+ [cytosol] + phosphate [cytosol]. Cob(1)alamin transport via ABC system (EC 3.6.3.33), encoded by 0000000.0.peg.1576 and 0000000.0.peg.1577.
- ATP [cytosol] + N,N-diacetylchitobiose [extracellular] + H2O [cytosol] -> ADP [cytosol] + N,N-diacetylchitobiose [cytosol] + H+ [cytosol] + phosphate [cytosol]. Chitobiose transport via ABC system, no gene assigned.
- CO2 [extracellular] <-> CO2 [cytosol]. CO2 transporter via diffusion, no gene assigned.
- Cytidine [extracellular] + H+ [extracellular] <-> Cytidine [cytosol] + H+ [cytosol]. cytidine transport in via proton symport, reversible, encoded by 0000000.0.peg.3617.
- 2-deoxyadenosine [extracellular] + H+ [extracellular] <-> 2-deoxyadenosine [cytosol] + H+ [cytosol]. deoxyadenosine transport in via proton symport reversible, encoded by 0000000.0.peg.3617.
- Deoxycytidine [extracellular] + H+ [extracellular] <-> Deoxycytidine [cytosol] + H+ [cytosol]. deoxycytidine transport in via proton symport reversible, encoded by 0000000.0.peg.3617.
- laurate [extracellular] <-> laurate [cytosol]. Fatty acid (dodecanoate) transport via facilitated irreversible diffusion, no gene assigned.
- Deoxyguanosine [extracellular] + H+ [extracellular] -> Deoxyguanosine [cytosol] + H+ [cytosol]. deoxyguanosine transport in via proton symport, encoded by 0000000.0.peg.3617.
- Deoxyinosine [extracellular] + H+ [extracellular] -> Deoxyinosine [cytosol] + H+ [cytosol]. deoxyinosine transport in via proton symport, encoded by 0000000.0.peg.3617.
- Deoxyuridine [extracellular] + H+ [extracellular] -> Deoxyuridine [cytosol] + H+ [cytosol]. deoxyuridine transport in via proton symport, encoded by 0000000.0.peg.3617.
- H+ [extracellular] + (R)-lactate [extracellular] <-> H+ [cytosol] + (R)-lactate [cytosol]. D-lactate transport via proton symport, no gene assigned.
- Formate [extracellular] <-> Formate [cytosol]. formate transport via diffusion, no gene assigned.
- Glycylleucine + H2O <-> Glycine + L-leucine in the cytosol. hydrolysis of Glycylleucine in the small intestine for cellular uptake (EC 3.4.11.2), encoded by 0000000.0.peg.1365 or 0000000.0.peg.1825 or 0000000.0.peg.191 or 0000000.0.peg.3064.
- Glycylproline + H2O <-> Glycine + L-proline in the cytosol. hydrolysis of Prolylglycine in the small intestine for cellular uptake (EC 3.4.13.18), encoded by 0000000.0.peg.1365 or 0000000.0.peg.1825 or 0000000.0.peg.191 or 0000000.0.peg.3064.
- Sodium [extracellular] + L-proline [extracellular] <-> Sodium [cytosol] + L-proline [cytosol]. proline transporter, encoded by 0000000.0.peg.2489 and 0000000.0.peg.2490 and 0000000.0.peg.2491.
- Guanosine [extracellular] + H+ [extracellular] <-> Guanosine [cytosol] + H+ [cytosol]. guanosine transport in via proton symport reversible, encoded by 0000000.0.peg.3617.
- H2O [extracellular] <-> H2O [cytosol]. H2O transport via diffusion, no gene assigned.
- Hexadecanoate (n-C16:0) [extracellular] <-> Hexadecanoate (n-C16:0) [cytosol]. fatty acid transport via diffusion, no gene assigned.
- ATP [cytosol] + H2O [cytosol] + Hg2+ [cytosol] -> ADP [cytosol] + H+ [cytosol] + Hg2+ [extracellular] + phosphate [cytosol]. Mercury (Hg+2) ABC transporter, encoded by 0000000.0.peg.2048 or 0000000.0.peg.3334 or 0000000.0.peg.3695.
- ATP [cytosol] + H2O [cytosol] + potassium [extracellular] -> ADP [cytosol] + H+ [extracellular] + potassium [cytosol] + phosphate [cytosol]. H+/K+ gastric/non-gastric P-ATPase and ABC ATPase (EC 3.6.3.10), encoded by (0000000.0.peg.3734 and 0000000.0.peg.3735 and 0000000.0.peg.3736) or (0000000.0.peg.4161 and 0000000.0.peg.4162 and 0000000.0.peg.4163).
- Hypoxanthine [extracellular] -> Hypoxanthine [cytosol]. Hypoxanthine transport irreversible, encoded by 0000000.0.peg.2921 and 0000000.0.peg.2922.
- H+ [extracellular] + Isobutyrate, 2-Methylpropanoate [extracellular] <-> H+ [cytosol] + Isobutyrate, 2-Methylpropanoate [cytosol]. Isobutyrate transport via proton symport, no gene assigned.
- H+ [extracellular] + Isocaproate [extracellular] <-> H+ [cytosol] + Isocaproate [cytosol]. Isocaproate transport via proton symport, no gene assigned.
- H+ [extracellular] + Isovalerate, 3-Methylbutanoate [extracellular] <-> H+ [cytosol] + Isovalerate, 3-Methylbutanoate [cytosol]. Isovalerate transport via proton symport, no gene assigned.
- H+ [extracellular] + (S)-lactate [extracellular] <-> H+ [cytosol] + (S)-lactate [cytosol]. L-lactate reversible transport via proton symport, encoded by 0000000.0.peg.3864.
- ATP [cytosol] + H2O [cytosol] + L-methionyl-L-alanine [extracellular] -> ADP [cytosol] + H+ [cytosol] + L-methionyl-L-alanine [cytosol] + phosphate [cytosol]. L-methionyl-L-alanine transport via ABC system, no gene assigned.
- H+ [extracellular] + L-methionine [extracellular] <-> H+ [cytosol] + L-methionine [cytosol]. L-methionine reversible transport via proton symport, no gene assigned.
- H+ [cytosol] + Nicotinate [cytosol] <-> H+ [extracellular] + Nicotinate [extracellular]. Nicotinic acid transport by proton symport reversible, no gene assigned.
- H+ [extracellular] + Sodium [cytosol] <-> H+ [cytosol] + Sodium [extracellular]. sodium proton antiporter (H:NA is 1:1), encoded by 0000000.0.peg.2841 or 0000000.0.peg.2841 or 0000000.0.peg.3412 or 0000000.0.peg.3412.
- Ammonium [extracellular] <-> Ammonium [cytosol]. NH4tb (EC 3.2.1.18), no gene assigned.
- O2 [extracellular] <-> O2 [cytosol]. o2 transport (diffusion) (EC 3.1.3.5), no gene assigned.
- octadecanoate (n-C18:0) [extracellular] <-> octadecanoate (n-C18:0) [cytosol]. fatty acid transport via diffusion, no gene assigned.
- ATP [cytosol] + H2O [cytosol] + Lead [cytosol] -> ADP [cytosol] + H+ [cytosol] + Lead [extracellular] + phosphate [cytosol]. Lead (Pb+2) ABC transporter, encoded by 0000000.0.peg.2048 or 0000000.0.peg.3334 or 0000000.0.peg.3695.
- H+ [extracellular] + phosphate [extracellular] <-> H+ [cytosol] + phosphate [cytosol]. PIt6b (EC 3.2.1.18), encoded by 0000000.0.peg.1450.
- 3 Sodium [extracellular] + phosphate [extracellular] -> 3 Sodium [cytosol] + phosphate [cytosol]. PIt7ir, encoded by 0000000.0.peg.3323.
- H+ [cytosol] + propionate [cytosol] <-> H+ [extracellular] + propionate [extracellular]. Propionate transport via proton symport reversible, no gene assigned.
- H+ [cytosol] + Diphosphate [cytosol] -> H+ [extracellular] + Diphosphate [extracellular]. Diphosphate export via proton symport, encoded by 0000000.0.peg.1450.
- Pyridoxamine [extracellular] <-> Pyridoxamine [cytosol]. pyridoxamine transport via diffusion (EC 4.2.3.12), encoded by 483215.6.peg.1110.
- Pyridoxine [extracellular] <-> Pyridoxine [cytosol]. pyridoxine transport via diffusion (EC 3.4.2.1), encoded by 483215.6.peg.1110.
- Pyridoxal [extracellular] <-> Pyridoxal [cytosol]. Pyridoxal transport (EC 3.4.2.1), encoded by 483215.6.peg.1110.
- H+ [extracellular] + L-Rhamnose [extracellular] <-> H+ [cytosol] + L-Rhamnose [cytosol]. L-rhamnose transport via proton symport, encoded by 0000000.0.peg.2601.
- ATP [cytosol] + H2O [cytosol] + Stachyose [extracellular] -> ADP [cytosol] + H+ [cytosol] + phosphate [cytosol] + Stachyose [cytosol]. stachyose transport via ABC system (import), no gene assigned.
- H+ [extracellular] + Succinate [extracellular] <-> H+ [cytosol] + Succinate [cytosol]. succinate transport via proton symport, no gene assigned.
- H+ [extracellular] + Sucrose [extracellular] -> H+ [cytosol] + Sucrose [cytosol]. sucrose transport in via proton symport, no gene assigned.
- H+ [extracellular] + Thymidine [extracellular] <-> H+ [cytosol] + Thymidine [cytosol]. thymidine transport in via proton symport reversible, encoded by 0000000.0.peg.3617.
- tetradecanoate (n-C14:0) [extracellular] <-> tetradecanoate (n-C14:0) [cytosol]. tetradecanoate (transport), no gene assigned.
- Urea [extracellular] <-> Urea [cytosol]. Urea transport via facilitate diffusion (EC 2.7.4.14), encoded by 0000000.0.peg.1385 or 0000000.0.peg.4194.
- H+ [extracellular] + Uridine [extracellular] <-> H+ [cytosol] + Uridine [cytosol]. uridine transport in via proton symport reversible, encoded by 0000000.0.peg.3617.
- aldehydo-D-xylose [extracellular] <-> aldehydo-D-xylose [cytosol]. D-xylose reversible transport (EC 1.1.1.204), encoded by 0000000.0.peg.2262 or 0000000.0.peg.2280 or (0000000.0.peg.369 and 0000000.0.peg.370).
- Chloride [extracellular] <-> Chloride [cytosol]. Major Facilitator(MFS) TCDB:2.A.1.14.6, encoded by 0000000.0.peg.695.

Genes: 0000000.0.peg.3617, 0000000.0.peg.1576, 0000000.0.peg.1577, 0000000.0.peg.1365, 0000000.0.peg.1825, 0000000.0.peg.191, 0000000.0.peg.3064, 0000000.0.peg.2048, 0000000.0.peg.3334, 0000000.0.peg.3695, 0000000.0.peg.3734, 0000000.0.peg.3735, 0000000.0.peg.3736, 0000000.0.peg.4161, 0000000.0.peg.4162, 0000000.0.peg.4163, 0000000.0.peg.2921, 0000000.0.peg.2922, 0000000.0.peg.3864, 0000000.0.peg.2841, 0000000.0.peg.3412, 0000000.0.peg.1450, 0000000.0.peg.3323, 0000000.0.peg.2489, 0000000.0.peg.2490, 0000000.0.peg.2491, 483215.6.peg.1110, 0000000.0.peg.2601, 0000000.0.peg.1385, 0000000.0.peg.4194, 0000000.0.peg.2262, 0000000.0.peg.2280, 0000000.0.peg.369, 0000000.0.peg.370, 0000000.0.peg.695